1196180.3 (emmamglass/PATHGENN): Galactose metabolism
Organism: Listeria monocytogenes serotype 1/2a str. 02-5993
10 reactions and 38 genes.
The model file names no subsystems; reactions are grouped by the subsystem or pathway that their identifiers have in BiGG, VMH, KEGG or MetaCyc, so a group may be only a fragment of its pathway.
Identifiers like lct:BI355_1205 are KEGG genes, often of other species, which seem to stand in for this genome's matching genes.

reaction | equation | compartment | EC | gene rule | PMID
rxn15459_c: Protein-N(pai)-phosphohistidine:sugar N(pai)-phosphotransferase | beta-Lactose + Protein N-pros-phosphohistidine <=> Lactose-6-phosphate + Protein histidine | cytosol | 2.7.1.69 | lct:BI355_1205 or ssb:SSUBM407_0887 or ssch:LH95_06740 or spat:A0O21_01305 or erm:EYR00_14535 or csb:CLSA_c41100 or liv:LIV_0816 or eat:EAT1b_1051 or sri:SELR_04240 or sff:FOB90_00990 or eft:M395_00605 or ser:SERP1791 or lmoe:BN418_1054 or seri:SERIO_v1c00550 or sfq:C7J90_06165 | -
rxn11879_c: Protein-N(Pai)-Phosphohistidine:D-Galactosamine N(Pai)-Phosphotransferase | D-Chondrosamine + Protein N-pros-phosphohistidine <=> D-Galactosamine 6-phosphate + Protein histidine | cytosol | 2.7.1.69 | ppe:PEPE_0171 | -
rxn06934_c: Protein-N(pai)-phosphohistidine:sugar N(pai)-phosphotransferase | Dulcose + Protein N-pros-phosphohistidine <=> Galactitol 1-phosphate + Protein histidine | cytosol | 2.7.1.69 | lmo:lmo2098 or lmn:LM5578_0195 or lmo:lmo0507 or lmo:lmo2666 or lmn:LM5578_2298 or lmo:lmo2667 or lmo:lmo0508 or lmo:lmo0503 or lmo:lmo2097 | -
rxn33488_c: Sucrose Alpha-Glucohydrolase | Sucrose + H2O <=> D-Fructose + ALPHA-D-GLUCOSE | cytosol | 3.2.1.10, 3.2.1.20, 3.2.1.26 | lmn:LM5578_2835 or saca:FFV09_16835 or fln:FLA_4894 or lmn:LM5578_0300 or cay:CEA_G2898 or hba:Hbal_2466 or lmn:LM5578_2834 | -
rxn38829_c: 4-epimerase | UDP-glucose <=> UDP-galactose | cytosol | 5.1.3.2 | mcl:MCCL_0656 or caby:Cabys_1533 or lmn:LM5578_2672 | -
rxn32803_c: CTP:D-Tagatose 6-phosphate 1-phosphotransferase | D-Tagatose 6-phosphate + CTP <=> D-Tagatose 1,6-biphosphate + H+ + CDP | cytosol | 2.7.1.11 | lmo:lmo1571 | -
rxn32571_c: ITP:D-Tagatose 6-phosphate 1-phosphotransferase | ITP + D-Tagatose 6-phosphate <=> H+ + IDP + D-Tagatose 1,6-biphosphate | cytosol | 2.7.1.11 | lmo:lmo1571 | -
rxn32492_c: UTP:D-Tagatose 6-phosphate 1-phosphotransferase | UTP + D-Tagatose 6-phosphate <=> UDP + H+ + D-Tagatose 1,6-biphosphate | cytosol | 2.7.1.11 | lmo:lmo1571 | -
rxn33087_c: ATP:D-tagatose-6-phosphate 1-phosphotransferase | ATP + D-Tagatose 6-phosphate <=> ADP + H+ + D-Tagatose 1,6-biphosphate | cytosol | 2.7.1.11, 2.7.1.144, 2.7.1.56 | lmo:lmo1571 | -
rxn00787_c: D-Tagatose 1,6-Bisphosphate D-Glyceraldehyde-3-Phosphate-Lyase (Glycerone-Phosphate-Forming) | D-Tagatose 1,6-biphosphate <=> Glycerone-phosphate + Glyceraldehyde3-phosphate | cytosol | 4.1.2.40 | leo:AMK43_01060 or lmo:lmo0539 | -